Exchange and demand reactions in Gardnerella vaginalis
Subsystem of 2702.337 (emmamglass/bacterialvaginosis_interactions), a genome-scale metabolic model of Gardnerella vaginalis. It holds 113 reactions.

Boundary reactions, extracellular, both ways: Quinolinate; Ca2+; Dethiobiotin; TPP; 3-Methyl-2-oxobutanoate; Farnesyldiphosphate; fe3; Citrate; Cl-; L-ala-L-leu; Selenite; Co3+; Sulfate; Acetyl-ACP; L-ala-L-gln; Celloheptaose; UDP-N-acetylglucosamine; 3MOP; 5-Methyltetrahydrofolate; L-alanine-D-glutamate-meso-2,6-diaminoheptanedioate-D-alanine; Mg; Tetradecenoyl-CoA; L-Malate; hexadecanoyl-acp; Oxaloacetate; Supraene; Tetrathionate; Selenocysteine; L-met-L-ala; K+; Ala-Ala; Malonyl-CoA; Na+; Farnesylfarnesylgeraniol; Glycerophosphoglycerol; Catechol; L-Prolinylglycine; fructoselysine; dAMP; L-ala-L-his; Trithionate; FADH2; Mn2+; tetracosanoate; Sphinganine 1-phosphate; H2O; Sulfite; methymenaquinol 7; H+; O2; Ubiquinol-8; L-Alanine; L-Arginine; L-Asparagine; L-Aspartate; L-Cysteine; L-Glutamine; L-Glutamate; Glycine; L-Histidine; L-Isoleucine; L-Leucine; L-Lysine; L-Methionine; L-Phenylalanine; L-Proline; L-Serine; L-Threonine; L-Tryptophan; L-Tyrosine; L-Valine; D-Glucose; Co2+; Fe2+; 4MOP; Cellotetraose; Putrescine; Succinate; PACT; Niacin; LL-2,6-Diaminopimelate; Citrulline; Prephenate; 4-Hydroxybutanoate; 2-Hydroxybutyrate; 5-10-Methylenetetrahydrofolate; Galactose; Dephospho-CoA; Sarcosine; Nitrite; Dihydropteroate; N-Acetyl-D-glucosamine1-phosphate; N-Acetylputrescine; NH3; Phosphopantetheine; Pantoate; FAD; 2-Dehydropantoate; Selenate; 6-hydroxymethyl dihydropterin; N2; Ubiquinone-8.

Boundary reactions, cytosol, leaves the system: Biomass.

Boundary reactions, extracellular, leaves the system: 2-Oxoglutarate; Phosphate; Fumarate; 1,3-Bisphospho-D-glycerate; Uracil; Cysteamine; Formate; UMP; UTP; Dihydroneopterin.